Cardiolipin Biosynthesis CL(10:0/20:0/i-20:0/a-21:0) (SMP0179024, PW180716)

Organism: Homo sapiens
Category: Metabolite Pathway / Metabolic

Reactions among these elements
1. Dihydroxyacetone phosphate + NADH => Glycerol 3-phosphate + NAD; enzyme: Glycerol-3-phosphate dehydrogenase [NAD(+)], cytoplasmic (GPD1)
2. Decanoyl-CoA + Glycerol 3-phosphate => Coenzyme A + LysoPA(10:0/0:0); enzyme: Glycerol-3-phosphate acyltransferase (GPAM), glycerol-3-phosphate acyltransferase
3. LysoPA(10:0/0:0) + Eicosanoyl-CoA => Coenzyme A + PA(10:0/20:0); enzyme: 1-Acyl-sn-glycerol-3-phosphate acyltransferase epsilon

Proteins
Glycerol-3-phosphate dehydrogenase [NAD(+)], cytoplasmic (GPD1, P21695); 1-Acyl-sn-glycerol-3-phosphate acyltransferase epsilon (AGPAT5, Q9NUQ2); Phosphatidate cytidylyltransferase 2 (CDS2, O95674); CDP-diacylglycerol--glycerol-3-phosphate 3-phosphatidyltransferase, mitochondrial (PGS1, Q32NB8); Phosphatidylglycerophosphatase and protein-tyrosine phosphatase 1 (PTPMT1, Q8WUK0); Cardiolipin synthase (CRLS1, Q9UJA2); Glycerol-3-phosphate acyltransferase

Genes in the diagram
GPAM

Metabolites
CDP-DG(10:0/20:0); CDP-DG(i-20:0/a-21:0); Coenzyme A; Cytidine monophosphate; Cytidine triphosphate; Decanoyl-CoA; Dihydroxyacetone phosphate; Eicosanoyl-CoA; Glycerol 3-phosphate; Hydrogen Ion; LysoPA(10:0/0:0); NAD; NADH; PA(10:0/20:0); PG(16:0/16:0); PGP(10:0/20:0); Phosphate; Pyrophosphate; Water

Description
Cardiolipin (CL) is an important component of the inner mitochondrial membrane where it constitutes about 20% of the total lipid composition. It is essential for the optimal function of numerous enzymes that are involved in mitochondrial energy metabolism (Wikipedia). Cardiolipin biosynthesis occurs mainly in the mitochondria, but there also exists an alternative synthesis route for CDP-diacylglycerol that takes place in the endoplasmic reticulum. This second route may supplement this pathway. All membrane-localized enzymes are coloured dark green in the image. First, dihydroxyacetone phosphate (or glycerone phosphate) from glycolysis is used by the cytosolic enzyme glycerol-3-phosphate dehydrogenase [NAD(+)] to synthesize sn-glycerol 3-phosphate. Second, the mitochondrial outer membrane enzyme glycerol-3-phosphate acyltransferase esterifies an acyl-group to the sn-1 position of sn-glycerol 3-phosphate to form 1-acyl-sn-glycerol 3-phosphate (lysophosphatidic acid or LPA). Third, the enzyme 1-acyl-sn-glycerol-3-phosphate acyltransferase converts LPA into phosphatidic acid (PA or 1,2-diacyl-sn-glycerol 3-phosphate) by esterifying an acyl-group to the sn-2 position of the glycerol backbone. PA is then transferred to the inner mitochondrial membrane to continue cardiolipin synthesis. Fourth, magnesium-dependent phosphatidate cytidylyltransferase catalyzes the conversion of PA into CDP-diacylglycerol. Fifth, CDP-diacylglycerol--glycerol-3-phosphate 3-phosphatidyltransferase synthesizes phosphatidylglycerophosphate (PGP). Sixth, phosphatidylglycerophosphatase and protein-tyrosine phosphatase dephosphorylates PGP to form phosphatidylglycerol (PG). Last, cardiolipin synthase catalyzes the synthesis of cardiolipin by transferring a phosphatidyl group from a second CDP-diacylglycerol to PG. It requires a divalent metal cation cofactor.

References
PMID 16678169, PMID 21173190, PMID 22409430, PMID 18238778, PMID 16460752, PMID 24549054, PMID 7772607, PMID 14702039, PMID 17974005